Metabolic pathways - Pseudomonas sp. TCU-HL1 (part 5 of 10)
KEGG pathway pset01100
Organism: Pseudomonas sp. TCU-HL1 (Prokaryotes > Bacteria > other Gammaproteobacteria > Pseudomonas)
The steps and any description are KEGG's general ones. This genome's genes are matched to them by orthology.

Arginine biosynthesis, ornithine => arginine (module M00844, complete in this genome)
Step 2: L-Citrulline + L-Aspartate <=> N-(L-Arginino)succinate. ATP + L-Citrulline + L-Aspartate <=> AMP + Diphosphate + N-(L-Arginino)succinate (R01954, EC 6.3.4.5). Catalysed by argininosuccinate synthase: THL1_4362.
Step 3: N-(L-Arginino)succinate <=> L-Arginine + Fumarate. N-(L-Arginino)succinate <=> Fumarate + L-Arginine (R01086, EC 4.3.2.1). Catalysed by argininosuccinate lyase: THL1_1485, THL1_5538.

D-Arginine racemization, D-arginine => L-arginine (module M00947, complete in this genome)
Step 1: D-Arginine <=> 5-Guanidino-2-oxopentanoate. D-Arginine + Acceptor + H2O <=> 5-Guanidino-2-oxopentanoate + Ammonia + Reduced acceptor (R11018, EC 1.4.99.6). Catalysed by D-arginine dehydrogenase: THL1_1154.
Step 2: 5-Guanidino-2-oxopentanoate <=> L-Arginine. 5-Guanidino-2-oxopentanoate + NADH + H+ + Ammonia <=> L-Arginine + NAD+ + H2O (R11031, EC 1.4.1.25). Catalysed by L-arginine dehydrogenase: THL1_1153. Alternatively: 5-Guanidino-2-oxopentanoate + NADPH + H+ + Ammonia <=> L-Arginine + NADP+ + H2O (R11032, EC 1.4.1.25). Catalysed by L-arginine dehydrogenase: THL1_1153.

GDP-Man biosynthesis, Fru-6P => GDP-Man (module M01000, complete in this genome)
Step 1: D-Fructose 6-phosphate <=> D-Mannose 6-phosphate. D-Mannose 6-phosphate <=> D-Fructose 6-phosphate (R00772, EC 5.3.1.8). Catalysed by mannose-1-phosphate guanylyltransferase / mannose-6-phosphate isomerase: THL1_1257, THL1_3796.
Step 2: D-Mannose 6-phosphate <=> D-Mannose 1-phosphate (R01818, EC 5.4.2.8). Catalysed by phosphomannomutase / phosphoglucomutase: THL1_5616.
Step 3: D-Mannose 1-phosphate <=> GDP-mannose. GTP + D-Mannose 1-phosphate <=> Diphosphate + GDP-mannose (R00885, EC 2.7.7.13). Catalysed by mannose-1-phosphate guanylyltransferase / mannose-6-phosphate isomerase: THL1_1257, THL1_3796.

Cysteine biosynthesis, serine => cysteine (module M00021, complete in this genome)
Step 1: L-Serine <=> O-Acetyl-L-serine. L-Serine + Acetyl-CoA <=> O-Acetyl-L-serine + CoA (R00586, EC 2.3.1.30). Catalysed by serine O-acetyltransferase: THL1_1183, THL1_2420.
Step 2: O-Acetyl-L-serine + Hydrogen sulfide <=> L-Cysteine. O-Acetyl-L-serine + Hydrogen sulfide <=> L-Cysteine + Acetate (R00897, EC 2.5.1.47). Catalysed by cysteine synthase: THL1_1854, THL1_4639.

Glutathione biosynthesis, glutamate => glutathione (module M00118, complete in this genome)
Step 1: L-Glutamate <=> gamma-L-Glutamyl-L-cysteine. ATP + L-Glutamate + L-Cysteine <=> ADP + Orthophosphate + gamma-L-Glutamyl-L-cysteine (R00894, EC 6.3.2.2). Catalysed by glutamate---cysteine ligase: THL1_5477; glutamate---cysteine ligase / carboxylate-amine ligase: THL1_2719.
Step 2: gamma-L-Glutamyl-L-cysteine <=> Glutathione. ATP + gamma-L-Glutamyl-L-cysteine + Glycine <=> ADP + Orthophosphate + Glutathione (R00497, EC 6.3.2.3). Catalysed by glutathione synthase: THL1_297.

Anthranilate degradation, anthranilate => catechol (module M00637, complete in this genome)
Step 1: Anthranilate <=> Catechol. Anthranilate + Oxygen + NADH + H+ <=> Catechol + Ammonia + CO2 + NAD+ (R00823, EC 1.14.12.1). Catalysed by anthranilate 1,2-dioxygenase (deaminating, decarboxylating) large subunit: THL1_1550; anthranilate 1,2-dioxygenase (deaminating, decarboxylating) small subunit: THL1_1549; anthranilate 1,2-dioxygenase reductase component: THL1_1548. Alternatively: Anthranilate + Oxygen + NADPH + H+ <=> Catechol + Ammonia + CO2 + NADP+ (R00825, EC 1.14.12.1). Catalysed by anthranilate 1,2-dioxygenase (deaminating, decarboxylating) large subunit: THL1_1550; anthranilate 1,2-dioxygenase (deaminating, decarboxylating) small subunit: THL1_1549; anthranilate 1,2-dioxygenase reductase component: THL1_1548.

Phosphate acetyltransferase-acetate kinase pathway, acetyl-CoA => acetate (module M00579, complete in this genome)
Step 1: Acetyl-CoA <=> Acetyl phosphate. Acetyl-CoA + Orthophosphate <=> CoA + Acetyl phosphate (R00230, EC 2.3.1.8). Catalysed by phosphate acetyltransferase: THL1_4778.
Step 2: Acetyl phosphate <=> Acetate. ATP + Acetate <=> ADP + Acetyl phosphate (R00315, EC 2.7.2.1). Catalysed by acetate kinase: THL1_4777.

Proline degradation, proline => glutamate (module M00970, complete in this genome)
Step 1: L-Proline <=> (S)-1-Pyrroline-5-carboxylate. L-Proline + Quinone <=> (S)-1-Pyrroline-5-carboxylate + Hydroquinone (R01253, EC 1.5.5.2). Catalysed by RHH-type transcriptional regulator, proline utilization regulon repressor / proline dehydrogenase / delta 1-pyrroline-5-carboxylate dehydrogenase: THL1_1946.
Step 2: (S)-1-Pyrroline-5-carboxylate <=> L-Glutamate 5-semialdehyde. L-Glutamate 5-semialdehyde <=> (S)-1-Pyrroline-5-carboxylate + H2O (R03314). Non-enzymatic.
Step 3: L-Glutamate 5-semialdehyde <=> L-Glutamate. L-Glutamate 5-semialdehyde + NADP+ + H2O <=> L-Glutamate + NADPH + H+ (R13148, EC 1.2.1.88). Catalysed by RHH-type transcriptional regulator, proline utilization regulon repressor / proline dehydrogenase / delta 1-pyrroline-5-carboxylate dehydrogenase: THL1_1946.

UDP-GlcA/GalA biosynthesis, UDP-Glc => UDP-GlcA => UDP-GalA (module M00999, complete in this genome)
Step 1: UDP-glucose <=> UDP-glucuronate. UDP-glucose + H2O + 2 NAD+ <=> UDP-glucuronate + 2 NADH + 2 H+ (R00286, EC 1.1.1.22). Catalysed by UDPglucose 6-dehydrogenase: THL1_2393, THL1_2502.
Step 2: UDP-glucuronate <=> UDP-D-galacturonate (R01385, EC 5.1.3.6). Catalysed by UDP-glucuronate 4-epimerase: THL1_2392.

UDP-ManNAcA biosynthesis, UDP-GlcNAc => UDP-ManNAcA (module M01014, complete in this genome)
Step 1: UDP-N-acetyl-alpha-D-glucosamine <=> UDP-N-acetyl-D-mannosamine (R00420, EC 5.1.3.14). Catalysed by UDP-N-acetylglucosamine 2-epimerase (non-hydrolysing): THL1_804.
Step 2: UDP-N-acetyl-D-mannosamine <=> UDP-N-acetyl-D-mannosaminouronate. UDP-N-acetyl-D-mannosamine + 2 NAD+ + H2O <=> UDP-N-acetyl-D-mannosaminouronate + 2 NADH + 2 H+ (R03317, EC 1.1.1.336). Catalysed by UDP-N-acetyl-D-mannosaminuronic acid dehydrogenase: THL1_803.

Catechol meta-cleavage, catechol => acetyl-CoA / 4-methylcatechol => propanoyl-CoA (module M00569, partly present)
Step 1: Catechol <=> 2-Hydroxymuconate semialdehyde. Reaction R00816. No gene is listed for this step.
Step 2: 2-Hydroxymuconate semialdehyde <=> 2-Hydroxymuconate. 2-Hydroxymuconate semialdehyde + NAD+ + H2O <=> 2-Hydroxymuconate + NADH + H+ (R02762, EC 1.2.1.85). Catalysed by aminomuconate-semialdehyde/2-hydroxymuconate-6-semialdehyde dehydrogenase: THL1_493.
Step 3: 2-Hydroxymuconate <=> gamma-Oxalocrotonate (R03966, EC 5.3.2.6). Catalysed by 4-oxalocrotonate tautomerase: THL1_2512.
Step 4: gamma-Oxalocrotonate <=> 2-Hydroxy-2,4-pentadienoate. gamma-Oxalocrotonate <=> 2-Hydroxy-2,4-pentadienoate + CO2 (R02602, EC 4.1.1.77). Catalysed by 2-oxo-3-hexenedioate decarboxylase: THL1_489.
Step 5: 2-Hydroxy-2,4-pentadienoate <=> 4-Hydroxy-2-oxopentanoate. 2-Hydroxy-2,4-pentadienoate + H2O <=> 4-Hydroxy-2-oxopentanoate (R02601, EC 4.2.1.80). Catalysed by 2-keto-4-pentenoate hydratase: THL1_492; 2-oxopent-4-enoate/cis-2-oxohex-4-enoate hydratase: THL1_1433.
Step 6: 4-Hydroxy-2-oxopentanoate <=> Pyruvate + Acetaldehyde. Acetaldehyde + Pyruvate <=> 4-Hydroxy-2-oxopentanoate (R00750, EC 4.1.3.39). Catalysed by 4-hydroxy 2-oxovalerate aldolase: THL1_490; 4-hydroxy-2-oxovalerate/4-hydroxy-2-oxohexanoate aldolase: THL1_1435.
Step 7: Acetaldehyde <=> Acetyl-CoA. Acetaldehyde + CoA + NAD+ <=> Acetyl-CoA + NADH + H+ (R00228, EC 1.2.1.10). Catalysed by acetaldehyde dehydrogenase: THL1_491; acetaldehyde/propanal dehydrogenase: THL1_1434.
Step 8: New starting compound: 4-Methylcatechol <=> 2-Hydroxy-5-methyl-cis,cis-muconic semialdehyde. Reaction R05295. No gene is listed for this step.
Step 9: 2-Hydroxy-5-methyl-cis,cis-muconic semialdehyde <=> 2-Hydroxy-5-methyl-cis,cis-muconate. 2-Hydroxy-5-methyl-cis,cis-muconic semialdehyde + NAD+ + H2O <=> 2-Hydroxy-5-methyl-cis,cis-muconate + NADH + H+ (R05353, EC 1.2.1.85). Catalysed by aminomuconate-semialdehyde/2-hydroxymuconate-6-semialdehyde dehydrogenase: THL1_493.
Step 10: 2-Hydroxy-5-methyl-cis,cis-muconate <=> 2-Oxo-5-methyl-cis-muconate (R05389, EC 5.3.2.6). Catalysed by 4-oxalocrotonate tautomerase: THL1_2512.
Step 11: 2-Oxo-5-methyl-cis-muconate <=> 2-Hydroxy-cis-hex-2,4-dienoate. 2-Oxo-5-methyl-cis-muconate <=> 2-Hydroxy-cis-hex-2,4-dienoate + CO2 (R05374, EC 4.1.1.77). Catalysed by 2-oxo-3-hexenedioate decarboxylase: THL1_489.
Step 12: 2-Hydroxy-cis-hex-2,4-dienoate <=> 4-Hydroxy-2-oxohexanoic acid. 2-Hydroxy-cis-hex-2,4-dienoate + H2O <=> 4-Hydroxy-2-oxohexanoic acid (R05864, EC 4.2.1.132). Catalysed by 2-oxopent-4-enoate/cis-2-oxohex-4-enoate hydratase: THL1_1433.
Step 13: 4-Hydroxy-2-oxohexanoic acid <=> Pyruvate + Propanal. Propanal + Pyruvate <=> 4-Hydroxy-2-oxohexanoic acid (R05298, EC 4.1.3.43). Catalysed by 4-hydroxy-2-oxovalerate/4-hydroxy-2-oxohexanoate aldolase: THL1_1435.
Step 14: Propanal <=> Propanoyl-CoA. Propanal + NAD+ + CoA <=> Propanoyl-CoA + NADH + H+ (R09097, EC 1.2.1.87). Catalysed by acetaldehyde/propanal dehydrogenase: THL1_1434.

Cobalamin biosynthesis, anaerobic, uroporphyrinogen III => sirohydrochlorin => cobyrinate a,c-diamide (module M00924, partly present)
Step 1: Uroporphyrinogen III <=> Precorrin 2. Reaction R03194 (THL1_2487, THL1_3667, THL1_5533), as in step 6 of module M00846.
Step 2: Precorrin 2 <=> Sirohydrochlorin. Reaction R03947 (THL1_2487), as in step 7 of module M00846.
Step 3: Sirohydrochlorin <=> Cobalt-sirohydrochlorin. Reaction R05807. No gene is listed for this step.
Step 4: Cobalt-sirohydrochlorin <=> Cobalt-factor III. Cobalt-sirohydrochlorin + S-Adenosyl-L-methionine <=> Cobalt-factor III + S-Adenosyl-L-homocysteine (R05808, EC 2.1.1.151). Catalysed by precorrin-2/cobalt-factor-2 C20-methyltransferase: THL1_738.
Step 5: Cobalt-factor III <=> Cobalt-precorrin 4. S-Adenosyl-L-methionine + Cobalt-factor III + Reduced acceptor <=> S-Adenosyl-L-homocysteine + Cobalt-precorrin 4 + Acceptor (R11580, EC 2.1.1.272). Catalysed by cobalt-precorrin 5A hydrolase / cobalt-factor III methyltransferase / precorrin-3B C17-methyltransferase: THL1_737.
Step 6: Cobalt-precorrin 4 <=> Cobalt-precorrin 5A. Cobalt-precorrin 4 + S-Adenosyl-L-methionine <=> Cobalt-precorrin 5A + S-Adenosyl-L-homocysteine (R05810, EC 2.1.1.271). Catalysed by precorrin-4/cobalt-precorrin-4 C11-methyltransferase: THL1_755.
Step 7: Cobalt-precorrin 5A <=> Cobalt-precorrin 5B. Cobalt-precorrin 5A + H2O <=> Cobalt-precorrin 5B + Acetaldehyde (R07772, EC 3.7.1.12). Catalysed by cobalt-precorrin 5A hydrolase: THL1_754; cobalt-precorrin 5A hydrolase / cobalt-factor III methyltransferase / precorrin-3B C17-methyltransferase: THL1_737.
Step 8: Cobalt-precorrin 5B <=> Cobalt-precorrin 6. Cobalt-precorrin 5B + S-Adenosyl-L-methionine <=> Cobalt-precorrin 6 + S-Adenosyl-L-homocysteine (R07773, EC 2.1.1.195). Catalysed by cobalt-precorrin-5B (C1)-methyltransferase: THL1_742.
Step 9: Cobalt-precorrin 6 <=> Cobalt-dihydro-precorrin 6. Cobalt-precorrin 6 + NADH + H+ <=> Cobalt-dihydro-precorrin 6 + NAD+ (R05812, EC 1.3.1.106). Catalysed by precorrin-6A/cobalt-precorrin-6A reductase: THL1_743.
Step 10: Cobalt-dihydro-precorrin 6 <=> Cobalt-precorrin 7. Cobalt-dihydro-precorrin 6 + S-Adenosyl-L-methionine <=> Cobalt-precorrin 7 + S-Adenosyl-L-homocysteine + CO2 (R07774, EC 2.1.1.196). Catalysed by precorrin-6B C5,15-methyltransferase / cobalt-precorrin-6B C5,C15-methyltransferase: THL1_741.
Step 11: Cobalt-precorrin 7 <=> Cobalt-precorrin 8. Cobalt-precorrin 7 + S-Adenosyl-L-methionine <=> Cobalt-precorrin 8 + S-Adenosyl-L-homocysteine (R07775, EC 2.1.1.289). Catalysed by precorrin-6B C5,15-methyltransferase / cobalt-precorrin-6B C5,C15-methyltransferase: THL1_741.
Step 12: Cobalt-precorrin 8 <=> Cobyrinate (R05814, EC 5.4.99.60). Catalysed by precorrin-8X/cobalt-precorrin-8 methylmutase: THL1_739.
Step 13: Cobyrinate <=> Cob(II)yrinate a,c diamide. Cobyrinate + 2 L-Glutamine + 2 ATP + 2 H2O <=> Cob(II)yrinate a,c diamide + 2 L-Glutamate + 2 ADP + 2 Orthophosphate (R05815, EC 6.3.5.11). Catalysed by cobyrinic acid a,c-diamide synthase: THL1_1817.

Tetrahydrofolate biosynthesis, GTP => THF (module M00126, partly present)
Step 1: GTP <=> Formamidopyrimidine nucleoside triphosphate. Reaction R00428 (THL1_3701, THL1_4765, THL1_5728), as in step 1 of module M00988.
Step 2: Formamidopyrimidine nucleoside triphosphate <=> 2,5-Diaminopyrimidine nucleoside triphosphate. Reaction R05046 (THL1_3701, THL1_4765, THL1_5728), as in step 2 of module M00988.
Step 3: 2,5-Diaminopyrimidine nucleoside triphosphate <=> 2,5-Diamino-6-(5'-triphosphoryl-3',4'-trihydroxy-2'-oxopentyl)-amino-4-oxopyrimidine. Reaction R05048 (THL1_3701, THL1_4765, THL1_5728), as in step 3 of module M00988.
Step 4: 2,5-Diamino-6-(5'-triphosphoryl-3',4'-trihydroxy-2'-oxopentyl)-amino-4-oxopyrimidine <=> 7,8-Dihydroneopterin 3'-triphosphate. Reaction R04639 (THL1_3701, THL1_4765, THL1_5728), as in step 4 of module M00988.
Step 5: 7,8-Dihydroneopterin 3'-triphosphate <=> Dihydroneopterin phosphate. Reaction R04638. No gene is listed for this step.
Step 6: Dihydroneopterin phosphate <=> 7,8-Dihydroneopterin. Reaction R04621. No gene is listed for this step.
Step 7: 7,8-Dihydroneopterin <=> 6-(Hydroxymethyl)-7,8-dihydropterin. 7,8-Dihydroneopterin <=> Glycolaldehyde + 6-(Hydroxymethyl)-7,8-dihydropterin (R03504, EC 4.1.2.25). Catalysed by 7,8-dihydroneopterin aldolase/epimerase/oxygenase: THL1_508.
Step 8: 6-(Hydroxymethyl)-7,8-dihydropterin <=> 6-Hydroxymethyl-7,8-dihydropterin diphosphate. ATP + 6-(Hydroxymethyl)-7,8-dihydropterin <=> AMP + 6-Hydroxymethyl-7,8-dihydropterin diphosphate (R03503, EC 2.7.6.3). Catalysed by 2-amino-4-hydroxy-6-hydroxymethyldihydropteridine diphosphokinase: THL1_4901, THL1_509.
Step 9: From the product of step 7: 6-(Hydroxymethyl)-7,8-dihydropterin <=> Dihydropteroate. 6-(Hydroxymethyl)-7,8-dihydropterin + 4-Aminobenzoate <=> Dihydropteroate + H2O (R03066, EC 2.5.1.15). Catalysed by dihydropteroate synthase: THL1_4925.
Step 10: From the product of step 8: 6-Hydroxymethyl-7,8-dihydropterin diphosphate <=> Dihydropteroate. 6-Hydroxymethyl-7,8-dihydropterin diphosphate + 4-Aminobenzoate <=> Diphosphate + Dihydropteroate (R03067, EC 2.5.1.15). Catalysed by dihydropteroate synthase: THL1_4925.
Step 11: Dihydropteroate <=> Dihydrofolate. ATP + Dihydropteroate + L-Glutamate <=> ADP + Orthophosphate + Dihydrofolate (R02237, EC 6.3.2.12, 6.3.2.17). Catalysed by dihydrofolate synthase / folylpolyglutamate synthase: THL1_2027.
Step 12: Dihydrofolate <=> Tetrahydrofolate. Tetrahydrofolate + NAD+ <=> Dihydrofolate + NADH + H+ (R00936, EC 1.5.1.3). Catalysed by dihydrofolate reductase: THL1_204; dihydromonapterin reductase / dihydrofolate reductase: THL1_4764. Alternatively: Tetrahydrofolate + NADP+ <=> Dihydrofolate + NADPH + H+ (R00939, EC 1.5.1.3). Catalysed by dihydrofolate reductase: THL1_204; dihydromonapterin reductase / dihydrofolate reductase: THL1_4764.

Pentose phosphate pathway (Pentose phosphate cycle) (module M00004, partly present)
Step 1: beta-D-Glucose 6-phosphate <=> D-Glucono-1,5-lactone 6-phosphate. Reaction R02736 (THL1_1530, THL1_5697), as in step 1 of module M00008. Alternatively: beta-D-Glucose 6-phosphate + NAD+ <=> D-Glucono-1,5-lactone 6-phosphate + NADH + H+ (R10907, EC 1.1.1.363). Catalysed by glucose-6-phosphate 1-dehydrogenase: THL1_1530, THL1_5697.
Step 2: D-Glucono-1,5-lactone 6-phosphate <=> 6-Phospho-D-gluconate. Reaction R02035 (THL1_1531), as in step 2 of module M00008.
Step 3: 6-Phospho-D-gluconate <=> D-Ribulose 5-phosphate. Reaction R01528 or R10221. No gene is listed for this step.
Step 4: D-Ribulose 5-phosphate <=> D-Xylulose 5-phosphate. Reaction R01529 (THL1_532), as in step 4 of module M00007.
Step 5: From the product of step 3: D-Ribulose 5-phosphate <=> D-Ribose 5-phosphate. Reaction R01056 (THL1_284), as in step 5 of module M00007.
Step 6: D-Ribose 5-phosphate + D-Xylulose 5-phosphate <=> Sedoheptulose 7-phosphate + D-Glyceraldehyde 3-phosphate. Reaction R01641 (THL1_321), as in step 3 of module M00007.
Step 7: Sedoheptulose 7-phosphate + D-Glyceraldehyde 3-phosphate <=> D-Erythrose 4-phosphate + D-Fructose 6-phosphate. Reaction R08575 (THL1_3318), as in step 2 of module M00007.
Step 8: D-Erythrose 4-phosphate + D-Xylulose 5-phosphate <=> D-Fructose 6-phosphate + D-Glyceraldehyde 3-phosphate. Reaction R01067 (THL1_321), as in step 1 of module M00007.
Step 9: D-Fructose 6-phosphate <=> alpha-D-Glucose 6-phosphate. alpha-D-Glucose 6-phosphate <=> D-Fructose 6-phosphate (R13199, EC 5.3.1.9). Catalysed by glucose-6-phosphate isomerase: THL1_4905.
Step 10: alpha-D-Glucose 6-phosphate <=> beta-D-Glucose 6-phosphate (R02739, EC 5.1.3.15, 5.3.1.9). Catalysed by glucose-6-phosphate 1-epimerase: THL1_5665; glucose-6-phosphate isomerase: THL1_4905.

Reductive citrate cycle (Arnon-Buchanan cycle) (module M00173, partly present)
Step 1: Acetyl-CoA <=> Pyruvate. Reaction R01196 or R10866. No gene is listed for this step.
Step 2: Pyruvate <=> Phosphoenolpyruvate. ATP + Pyruvate + H2O <=> AMP + Phosphoenolpyruvate + Orthophosphate (R00199, EC 2.7.9.2). Catalysed by pyruvate, water dikinase: THL1_3675.
Step 3: Phosphoenolpyruvate <=> Oxaloacetate. Orthophosphate + Oxaloacetate <=> H2O + Phosphoenolpyruvate + CO2 (R00345, EC 4.1.1.31). Catalysed by phosphoenolpyruvate carboxylase: THL1_4607.
- Alternative to steps 2-3: Pyruvate <=> Oxaloacetate. ATP + Pyruvate + HCO3- <=> ADP + Orthophosphate + Oxaloacetate (R00344, EC 6.4.1.1). Catalysed by pyruvate carboxylase subunit A: THL1_5687; pyruvate carboxylase subunit B: THL1_5686.
Step 4: Oxaloacetate <=> (S)-Malate. Reaction R00342 (THL1_2223), as in step 10 of module M00009.
Step 5: (S)-Malate <=> Fumarate. Reaction R01082 (THL1_4679, THL1_1394), as in step 9 of module M00009.
Step 6: Fumarate <=> Succinate. Reaction R02164 (THL1_2175, THL1_2176, THL1_2173, THL1_2174), as in step 8 of module M00009.
Step 7: Succinate <=> Succinyl-CoA. Reaction R00405 (THL1_2181, THL1_2180), as in step 7 of module M00009.
Step 8: Succinyl-CoA <=> 2-Oxoglutarate. Reaction R01197. No gene is listed for this step.
Step 9: 2-Oxoglutarate <=> Isocitrate. Reaction R00267 (THL1_2473, THL1_2474), as in step 3 of module M00009.
Step 10: Isocitrate <=> cis-Aconitate. Reaction R01900 (THL1_3656, THL1_3795), as in step 2 of module M00009.
Step 11: cis-Aconitate <=> Citrate. Reaction R01325 (THL1_3656, THL1_3795), as in step 2 of module M00009.
Step 12: Citrate <=> (3S)-Citryl-CoA. Reaction R01322. No gene is listed for this step.
Step 13: (3S)-Citryl-CoA <=> Oxaloacetate + Acetyl-CoA. Reaction R00354. No gene is listed for this step.

Cobalamin biosynthesis, aerobic, uroporphyrinogen III => precorrin 2 => cobyrinate a,c-diamide (module M00925, partly present)
Step 1: Uroporphyrinogen III <=> Precorrin 2. Reaction R03194 (THL1_2487, THL1_3667, THL1_5533), as in step 6 of module M00846.
Step 2: Precorrin 2 <=> Precorrin 3A. S-Adenosyl-L-methionine + Precorrin 2 <=> S-Adenosyl-L-homocysteine + Precorrin 3A + H+ (R03948, EC 2.1.1.130). Catalysed by precorrin-2/cobalt-factor-2 C20-methyltransferase: THL1_738.
Step 3: Precorrin 3A <=> Precorrin 3B. Precorrin 3A + Oxygen + NADH + H+ <=> Precorrin 3B + NAD+ + H2O (R05217, EC 1.14.13.83). Catalysed by precorrin-3B synthase: THL1_740.
Step 4: Precorrin 3B <=> Precorrin 4. S-Adenosyl-L-methionine + Precorrin 3B <=> S-Adenosyl-L-homocysteine + Precorrin 4 (R05180, EC 2.1.1.131). Catalysed by cobalt-precorrin 5A hydrolase / cobalt-factor III methyltransferase / precorrin-3B C17-methyltransferase: THL1_737.
Step 5: Precorrin 4 <=> Precorrin 5. S-Adenosyl-L-methionine + Precorrin 4 <=> S-Adenosyl-L-homocysteine + Precorrin 5 (R05181, EC 2.1.1.133). Catalysed by precorrin-4/cobalt-precorrin-4 C11-methyltransferase: THL1_755.
Step 6: Precorrin 5 <=> Precorrin 6X. Reaction R05219. No gene is listed for this step.
Step 7: Precorrin 6X <=> Precorrin 6Y. Precorrin 6Y + NADP+ <=> Precorrin 6X + NADPH + H+ (R05150, EC 1.3.1.54). Catalysed by precorrin-6A/cobalt-precorrin-6A reductase: THL1_743.
Step 8: Precorrin 6Y <=> Precorrin 8X. 2 S-Adenosyl-L-methionine + Precorrin 6Y <=> 2 S-Adenosyl-L-homocysteine + Precorrin 8X + CO2 (R05149, EC 2.1.1.132). Catalysed by precorrin-6B C5,15-methyltransferase / cobalt-precorrin-6B C5,C15-methyltransferase: THL1_741.
Step 9: Precorrin 8X <=> Hydrogenobyrinate (R05177, EC 5.4.99.61). Catalysed by precorrin-8X/cobalt-precorrin-8 methylmutase: THL1_739.
Step 10: Hydrogenobyrinate <=> Hydrogenobyrinate a,c diamide. Hydrogenobyrinate + 2 L-Glutamine + 2 ATP + 2 H2O <=> Hydrogenobyrinate a,c diamide + 2 Orthophosphate + 2 L-Glutamate + 2 ADP (R05224, EC 6.3.5.9). Catalysed by cobyrinic acid a,c-diamide synthase: THL1_1817.
Step 11: Hydrogenobyrinate a,c diamide <=> Cob(II)yrinate a,c diamide. Hydrogenobyrinate a,c diamide + Cobalt ion + ATP + H2O <=> Cob(II)yrinate a,c diamide + Orthophosphate + ADP + H+ (R05227, EC 6.6.1.2). Catalysed by cobaltochelatase CobN: THL1_750.

KDO2-lipid A biosynthesis, Raetz pathway, LpxL-LpxM type (module M00060, partly present)
Step 1: UDP-N-acetyl-alpha-D-glucosamine <=> UDP-3-O-(3-hydroxytetradecanoyl)-N-acetylglucosamine. (3R)-3-Hydroxytetradecanoyl-[acyl-carrier protein] + UDP-N-acetyl-alpha-D-glucosamine <=> Acyl-carrier protein + UDP-3-O-(3-hydroxytetradecanoyl)-N-acetylglucosamine (R04567, EC 2.3.1.129). Catalysed by UDP-N-acetylglucosamine acyltransferase: THL1_4558.
Step 2: UDP-3-O-(3-hydroxytetradecanoyl)-N-acetylglucosamine <=> UDP-3-O-(3-hydroxytetradecanoyl)-D-glucosamine. UDP-3-O-(3-hydroxytetradecanoyl)-N-acetylglucosamine + H2O <=> UDP-3-O-(3-hydroxytetradecanoyl)-D-glucosamine + Acetate (R04587, EC 3.5.1.108). Catalysed by UDP-3-O-[3-hydroxymyristoyl] N-acetylglucosamine deacetylase: THL1_1133.
Step 3: UDP-3-O-(3-hydroxytetradecanoyl)-D-glucosamine <=> UDP-2,3-bis(3-hydroxytetradecanoyl)glucosamine. UDP-3-O-(3-hydroxytetradecanoyl)-D-glucosamine + (3R)-3-Hydroxytetradecanoyl-[acyl-carrier protein] <=> UDP-2,3-bis(3-hydroxytetradecanoyl)glucosamine + Acyl-carrier protein (R04550, EC 2.3.1.191). Catalysed by UDP-3-O-[3-hydroxymyristoyl] glucosamine N-acyltransferase: THL1_4560.
Step 4: UDP-2,3-bis(3-hydroxytetradecanoyl)glucosamine <=> Lipid X. UDP-2,3-bis(3-hydroxytetradecanoyl)glucosamine + H2O <=> UMP + Lipid X (R04549, EC 3.6.1.54). Catalysed by UDP-2,3-diacylglucosamine hydrolase: THL1_3652.
Step 5: UDP-2,3-bis(3-hydroxytetradecanoyl)glucosamine + Lipid X <=> Lipid A disaccharide. UDP-2,3-bis(3-hydroxytetradecanoyl)glucosamine + Lipid X <=> UDP + Lipid A disaccharide (R04606, EC 2.4.1.182). Catalysed by lipid-A-disaccharide synthase: THL1_4557.
Step 6: Lipid A disaccharide <=> 2,3,2'3'-Tetrakis(3-hydroxytetradecanoyl)-D-glucosaminyl-1,6-beta-D-glucosamine 1,4'-bisphosphate. ATP + Lipid A disaccharide <=> ADP + 2,3,2'3'-Tetrakis(3-hydroxytetradecanoyl)-D-glucosaminyl-1,6-beta-D-glucosamine 1,4'-bisphosphate (R04657, EC 2.7.1.130). Catalysed by tetraacyldisaccharide 4'-kinase: THL1_2160.
Step 7: 2,3,2'3'-Tetrakis(3-hydroxytetradecanoyl)-D-glucosaminyl-1,6-beta-D-glucosamine 1,4'-bisphosphate <=> 3-Deoxy-D-manno-octulosonyl-lipid IV(A). 2,3,2'3'-Tetrakis(3-hydroxytetradecanoyl)-D-glucosaminyl-1,6-beta-D-glucosamine 1,4'-bisphosphate + CMP-3-deoxy-D-manno-octulosonate <=> 3-Deoxy-D-manno-octulosonyl-lipid IV(A) + CMP (R04658, EC 2.4.99.12). Catalysed by 3-deoxy-D-manno-octulosonic-acid transferase: THL1_5244.
Step 8: 3-Deoxy-D-manno-octulosonyl-lipid IV(A) <=> KDO2-lipid IVA. 3-Deoxy-D-manno-octulosonyl-lipid IV(A) + CMP-3-deoxy-D-manno-octulosonate <=> KDO2-lipid IVA + CMP (R05074, EC 2.4.99.13). Catalysed by 3-deoxy-D-manno-octulosonic-acid transferase: THL1_5244.
Step 9: KDO2-lipid IVA <=> Lauroyl-KDO2-lipid IV(A). Dodecanoyl-[acyl-carrier protein] + KDO2-lipid IVA <=> Lauroyl-KDO2-lipid IV(A) + Acyl-carrier protein (R05146, EC 2.3.1.241). Catalysed by Kdo2-lipid IVA lauroyltransferase/acyltransferase: THL1_1362, THL1_15.
Step 10: Lauroyl-KDO2-lipid IV(A) <=> KDO2-lipid A. Reaction R05075. No gene is listed for this step.

Phenylacetate degradation, phenylaxetate => acetyl-CoA/succinyl-CoA (module M00878, partly present)
Step 1: Phenylacetic acid <=> Phenylacetyl-CoA. ATP + Phenylacetic acid + CoA <=> AMP + Diphosphate + Phenylacetyl-CoA (R02539, EC 6.2.1.30). Catalysed by phenylacetate-CoA ligase: THL1_3191, THL1_5572.
Step 2: Phenylacetyl-CoA <=> 2-(1,2-Epoxy-1,2-dihydrophenyl)acetyl-CoA. Phenylacetyl-CoA + Oxygen + NADPH + H+ <=> 2-(1,2-Epoxy-1,2-dihydrophenyl)acetyl-CoA + H2O + NADP+ (R09838, EC 1.14.13.149). Catalysed by ring-1,2-phenylacetyl-CoA epoxidase subunit PaaA: THL1_3195; ring-1,2-phenylacetyl-CoA epoxidase subunit PaaB: THL1_3196; ring-1,2-phenylacetyl-CoA epoxidase subunit PaaC: THL1_3197; ring-1,2-phenylacetyl-CoA epoxidase subunit PaaD: THL1_3198; ring-1,2-phenylacetyl-CoA epoxidase subunit PaaE: THL1_3199.
Step 3: 2-(1,2-Epoxy-1,2-dihydrophenyl)acetyl-CoA <=> 2-Oxepin-2(3H)-ylideneacetyl-CoA (R09837, EC 5.3.3.18). Catalysed by 2-(1,2-epoxy-1,2-dihydrophenyl)acetyl-CoA isomerase: THL1_3187, THL1_4001, THL1_4243.
Step 4: 2-Oxepin-2(3H)-ylideneacetyl-CoA <=> 3-Oxo-5,6-dehydrosuberyl-CoA semialdehyde. 2-Oxepin-2(3H)-ylideneacetyl-CoA + H2O <=> 3-Oxo-5,6-dehydrosuberyl-CoA semialdehyde (R09836, EC 3.3.2.12). Catalysed by oxepin-CoA hydrolase / 3-oxo-5,6-dehydrosuberyl-CoA semialdehyde dehydrogenase: THL1_3203.
Step 5: 3-Oxo-5,6-dehydrosuberyl-CoA semialdehyde <=> 3-Oxo-5,6-dehydrosuberyl-CoA. 3-Oxo-5,6-dehydrosuberyl-CoA semialdehyde + NADP+ + H2O <=> 3-Oxo-5,6-dehydrosuberyl-CoA + NADPH + H+ (R09820, EC 1.2.1.91). Catalysed by oxepin-CoA hydrolase / 3-oxo-5,6-dehydrosuberyl-CoA semialdehyde dehydrogenase: THL1_3203.
Step 6: 3-Oxo-5,6-dehydrosuberyl-CoA <=> 5-Carboxy-2-pentenoyl-CoA. 3-Oxo-5,6-dehydrosuberyl-CoA + CoA <=> 5-Carboxy-2-pentenoyl-CoA + Acetyl-CoA (R09839, EC 2.3.1.223). Catalysed by 2-(1,2-epoxy-1,2-dihydrophenyl)acetyl-CoA isomerase: THL1_3187, THL1_4001, THL1_4243.
Step 7: 5-Carboxy-2-pentenoyl-CoA <=> (3S)-3-Hydroxyadipyl-CoA. 5-Carboxy-2-pentenoyl-CoA + H2O <=> (3S)-3-Hydroxyadipyl-CoA (R06942, EC 4.2.1.17). Catalysed by enoyl-CoA hydratase: THL1_2288, THL1_3165, THL1_3186, THL1_3537, THL1_4237; 3-hydroxyacyl-CoA dehydrogenase / enoyl-CoA hydratase / 3-hydroxybutyryl-CoA epimerase: THL1_2276, THL1_4219; 3-hydroxyacyl-CoA dehydrogenase / enoyl-CoA hydratase / 3-hydroxybutyryl-CoA epimerase / enoyl-CoA isomerase: THL1_2125.
Step 8: (3S)-3-Hydroxyadipyl-CoA <=> 3-Oxoadipyl-CoA. (3S)-3-Hydroxyadipyl-CoA + NAD+ <=> 3-Oxoadipyl-CoA + NADH + H+ (R06941, EC 1.1.1.157, 1.1.1.35). Catalysed by 3-hydroxybutyryl-CoA dehydrogenase: THL1_3188, THL1_3531, THL1_4176, THL1_4236; 3-hydroxyacyl-CoA dehydrogenase / enoyl-CoA hydratase / 3-hydroxybutyryl-CoA epimerase: THL1_2276, THL1_4219; 3-hydroxyacyl-CoA dehydrogenase / enoyl-CoA hydratase / 3-hydroxybutyryl-CoA epimerase / enoyl-CoA isomerase: THL1_2125.
Step 9: 3-Oxoadipyl-CoA <=> Succinyl-CoA. Succinyl-CoA + Acetyl-CoA <=> CoA + 3-Oxoadipyl-CoA (R00829, EC 2.3.1.16). Catalysed by acetyl-CoA acyltransferase: THL1_1390, THL1_2126.

C5 isoprenoid biosynthesis, non-mevalonate pathway (module M00096, partly present)
Step 1: D-Glyceraldehyde 3-phosphate + Pyruvate <=> 1-Deoxy-D-xylulose 5-phosphate. Pyruvate + D-Glyceraldehyde 3-phosphate <=> 1-Deoxy-D-xylulose 5-phosphate + CO2 (R05636, EC 2.2.1.7). Catalysed by 1-deoxy-D-xylulose-5-phosphate synthase: THL1_780.
Step 2: 1-Deoxy-D-xylulose 5-phosphate <=> 2-C-Methyl-D-erythritol 4-phosphate. 2-C-Methyl-D-erythritol 4-phosphate + NADP+ <=> 1-Deoxy-D-xylulose 5-phosphate + NADPH + H+ (R05688, EC 1.1.1.267). Catalysed by 1-deoxy-D-xylulose-5-phosphate reductoisomerase: THL1_4564.
Step 3: 2-C-Methyl-D-erythritol 4-phosphate <=> 4-(Cytidine 5'-diphospho)-2-C-methyl-D-erythritol. 2-C-Methyl-D-erythritol 4-phosphate + CTP <=> 4-(Cytidine 5'-diphospho)-2-C-methyl-D-erythritol + Diphosphate (R05633, EC 2.7.7.60). Catalysed by 2-C-methyl-D-erythritol 4-phosphate cytidylyltransferase: THL1_4548.
Step 4: 4-(Cytidine 5'-diphospho)-2-C-methyl-D-erythritol <=> 2-Phospho-4-(cytidine 5'-diphospho)-2-C-methyl-D-erythritol. 4-(Cytidine 5'-diphospho)-2-C-methyl-D-erythritol + ATP <=> 2-Phospho-4-(cytidine 5'-diphospho)-2-C-methyl-D-erythritol + ADP (R05634, EC 2.7.1.148). Catalysed by 4-diphosphocytidyl-2-C-methyl-D-erythritol kinase: THL1_4843.
Step 5: 2-Phospho-4-(cytidine 5'-diphospho)-2-C-methyl-D-erythritol <=> 2-C-Methyl-D-erythritol 2,4-cyclodiphosphate. 2-Phospho-4-(cytidine 5'-diphospho)-2-C-methyl-D-erythritol <=> 2-C-Methyl-D-erythritol 2,4-cyclodiphosphate + CMP (R05637, EC 4.6.1.12). Catalysed by 2-C-methyl-D-erythritol 2,4-cyclodiphosphate synthase: THL1_4544.
Step 6: 2-C-Methyl-D-erythritol 2,4-cyclodiphosphate <=> 1-Hydroxy-2-methyl-2-butenyl 4-diphosphate. 2-C-Methyl-D-erythritol 2,4-cyclodiphosphate + 2 Reduced ferredoxin <=> 1-Hydroxy-2-methyl-2-butenyl 4-diphosphate + H2O + 2 Oxidized ferredoxin (R08689, EC 1.17.7.1). Catalysed by (E)-4-hydroxy-3-methylbut-2-enyl-diphosphate synthase: THL1_1196. Alternatively: 1-Hydroxy-2-methyl-2-butenyl 4-diphosphate + H2O + Oxidized flavodoxin <=> 2-C-Methyl-D-erythritol 2,4-cyclodiphosphate + Reduced flavodoxin (R10859, EC 1.17.7.3). Catalysed by (E)-4-hydroxy-3-methylbut-2-enyl-diphosphate synthase: THL1_1196.
Step 7: 1-Hydroxy-2-methyl-2-butenyl 4-diphosphate <=> Isopentenyl diphosphate. 1-Hydroxy-2-methyl-2-butenyl 4-diphosphate + 2 Reduced ferredoxin + 2 H+ <=> Isopentenyl diphosphate + 2 Oxidized ferredoxin + H2O (R05884, EC 1.17.7.4). Catalysed by 4-hydroxy-3-methylbut-2-en-1-yl diphosphate reductase: THL1_976.
Step 8: Isopentenyl diphosphate <=> Dimethylallyl diphosphate. Reaction R01123. No gene is listed for this step.

NAD biosynthesis, tryptophan => quinolinate => NAD (module M00912, partly present)
Step 1: L-Tryptophan <=> L-Formylkynurenine. Reaction R00678. No gene is listed for this step.
Step 2: L-Formylkynurenine <=> L-Kynurenine. L-Formylkynurenine + H2O <=> Formate + L-Kynurenine (R01959, EC 3.5.1.9). Catalysed by arylformamidase: THL1_1540.
Step 3: L-Kynurenine <=> 3-Hydroxy-L-kynurenine. Reaction R01960. No gene is listed for this step.
Step 4: 3-Hydroxy-L-kynurenine <=> 3-Hydroxyanthranilate. 3-Hydroxy-L-kynurenine + H2O <=> 3-Hydroxyanthranilate + L-Alanine (R02668, EC 3.7.1.3). Catalysed by kynureninase: THL1_478.
Step 5: 3-Hydroxyanthranilate <=> 2-Amino-3-carboxymuconate semialdehyde. 3-Hydroxyanthranilate + Oxygen <=> 2-Amino-3-carboxymuconate semialdehyde (R02665, EC 1.13.11.6). Catalysed by 3-hydroxyanthranilate 3,4-dioxygenase: THL1_487.
